AGORA2 Escherichia coli KTE200: Ubiquinone and other terpenoid-quinone biosynthesis
Organism: Escherichia coli KTE200
28 reactions and 18 genes.

- 2-Octaprenyl-3-methyl-6-methoxy-1,4-benzoquinone + NADPH + O2 → H2O + NADP+ + 2-Octaprenyl-3-methyl-5-hydroxy-6-methoxy-1,4-benzoquinone in the cytosol. oxidoreductase (EC 1.14.13.-), encoded by 1181746.3.1065_16.peg. MetaNetX MNXR60025.
- S-Adenosyl-L-methionine + 2-Octaprenyl-3-methyl-5-hydroxy-6-methoxy-1,4-benzoquinone ⇌ S-Adenosyl-L-homocysteine + Ubiquinone-8 in the cytosol. 3-demethylubiquinone-9 3-o-methyltransferase (EC 2.1.1.64), encoded by 1181746.3.190_11.peg or 1181746.3.190_11.peg or 1181746.3.2829_11.peg or 1181746.3.2829_11.peg. MetaNetX MNXR85363.
- S-Adenosyl-L-homocysteine + Menaquinol 7 + NADP+ → 2-Demethylmenaquinone 7 + S-Adenosyl-L-methionine + NADPH in the cytosol. S-adenosylmethione,2-demthylmenaquinone methyltransferase (menaquinone 7), no gene assigned. MetaNetX MNXR93929.
- 2-Demethylmenaquinone 7 + CO2 + NADH + Diphosphate → 1,4-Dihydroxy-2-naphthoate + all-trans-Heptaprenyl diphosphate + NAD+ in the cytosol. 1,4-dihydroxy-2-naphthoate polyprenyltransferase (EC 2.5.1.74), no gene assigned. MetaNetX MNXR79883.
- 1,4-Dihydroxy-2-naphthoate + all-trans-Octaprenyl diphosphate → 2-Demethylmenaquinone 8 + CO2 + H+ + Diphosphate in the cytosol. 1,4-dihydroxy-2-naphthoate octaprenyltransferase, encoded by 1181746.3.4435.peg.
- 2-Demethylmenaquinone 8 + S-Adenosyl-L-methionine ⇌ S-Adenosyl-L-homocysteine + H+ + Menaquinone 8 in the cytosol. S-adenosylmethione:2-demthylmenaquinone methyltransferase (menaquinone 8), encoded by 1181746.3.4336.peg. MetaNetX MNXR68360.
- 1,4-Dihydroxy-2-naphthoate + H+ + all-trans-Octaprenyl diphosphate → 2-Demethylmenaquinol 8 + CO2 + Diphosphate in the cytosol. 1,4-dihydroxy-2-naphthoate octaprenyltransferase (EC 2.5.1.74), no gene assigned. MetaNetX MNXR55224.
- 2-Demethylmenaquinol 8 + S-Adenosyl-L-methionine → S-Adenosyl-L-homocysteine + H+ + Menaquinol 8 in the cytosol. S-adenosylmethione:2-demthylmenaquinole methyltransferase (menaquinone 8) (EC 2.1.1.163), no gene assigned. MetaNetX MNXR710.
- 2-Octaprenyl-3-methyl-5-hydroxy-6-methoxy-1,4-benzoquinol + S-Adenosyl-L-methionine → S-Adenosyl-L-homocysteine + H+ + Ubiquinol-8 in the cytosol. 3-Dimethylubiquinonol 3-methyltransferase (EC 2.1.1.64), no gene assigned. MetaNetX MNXR1632.
- 2-Octaprenyl-6-hydroxyphenol + S-Adenosyl-L-methionine → 2-Octaprenyl-6-methoxyphenol + S-Adenosyl-L-homocysteine + H+ in the cytosol. 2-octaprenyl-6-hydroxyphenol methylase (EC 2.1.1.222, 2.1.1.64), encoded by 1181746.3.190_11.peg or 1181746.3.190_11.peg or 1181746.3.2829_11.peg or 1181746.3.2829_11.peg. MetaNetX MNXR3953.
- 2-Octaprenyl-6-methoxyphenol + O2 → 2-Octaprenyl-6-methoxy-1,4-benzoquinone + H2O in the cytosol. 2-octaprenyl-6-methoxyphenol hydroxylase (EC 1.14.13.-), encoded by 1181746.3.3570.peg. MetaNetX MNXR80794.
- 2-Octaprenyl-6-methoxyphenol + 2 ATP + 3 H2O + NAD+ → 2-Octaprenyl-6-methoxy-1,4-benzoquinol + 2 ADP + 3 H+ + NADH + 2 phosphate in the cytosol. 2-octaprenyl-6-methoxyphenol hydroxylase (anaerobic) (EC 1.14.13.-), no gene assigned.
- 2-Octaprenyl-6-methoxy-1,4-benzoquinol + S-Adenosyl-L-methionine → 2-Octaprenyl-3-methyl-6-methoxy- 1,4-benzoquinol + S-Adenosyl-L-homocysteine + H+ in the cytosol. 2-Octaprenyl-6-methoxy-benzoquinol methylase (EC 2.1.1.201), no gene assigned. MetaNetX MNXR69584.
- 2-Octaprenyl-3-methyl-6-methoxy- 1,4-benzoquinol + 2 ATP + 3 H2O + NAD+ → 2-Octaprenyl-3-methyl-5-hydroxy-6-methoxy-1,4-benzoquinol + 2 ADP + 3 H+ + NADH + 2 phosphate in the cytosol. 2-Octaprenyl-3-methyl-6-methoxy-1,4-benzoquinol hydroxylase (anaerobic) (EC 1.14.13.-), no gene assigned. MetaNetX MNXR69587.
- chorismate → 4-hydroxybenzoate + Pyruvate in the cytosol. Chorismate pyruvate lyase (EC 4.1.3.40), encoded by 1181746.3.4544_1.peg. MetaNetX MNXR1161.
- 4-hydroxybenzoate + all-trans-Octaprenyl diphosphate → 3-Octaprenyl-4-hydroxybenzoate + Diphosphate in the cytosol. Hydroxybenzoate octaprenyltransferase (EC 2.5.1.39), encoded by 1181746.3.4545_4.peg. MetaNetX MNXR55621.
- 3-Octaprenyl-4-hydroxybenzoate + H+ → 2-Octaprenylphenol + CO2 in the cytosol. Octaprenyl-hydroxybenzoate decarboxylase (EC 4.1.1.-), encoded by 1181746.3.4344_6.peg. MetaNetX MNXR3978.
- 2-Octaprenylphenol + H+ + NADPH + O2 → 2-Octaprenyl-6-hydroxyphenol + H2O + NADP+ in the cytosol. R04987 (EC 1.14.13.-), encoded by 1181746.3.3569.peg. MetaNetX MNXR15867.
- 2-Octaprenylphenol + 2 ATP + 3 H2O + NAD+ → 2-Octaprenyl-6-hydroxyphenol + 2 ADP + 3 H+ + NADH + 2 phosphate in the cytosol. 2-Octaprenylphenol hydroxylase (anaerobic), no gene assigned. MetaNetX MNXR3981.
- 2-Oxoglutarate + H+ + Isochorismate ⇌ 2-Succinyl-6-hydroxy-2,4-cyclohexadiene-1-carboxylate + CO2 + Pyruvate in the cytosol. 2 succinyl 6 hydroxy 2 4 cyclohexadiene 1 carboxylate synthase (EC 4.2.99.20, 2.2.1.9), no gene assigned. MetaNetX MNXR27537.
- 2-Succinyl-6-hydroxy-2,4-cyclohexadiene-1-carboxylate → H2O + o-Succinylbenzoate in the cytosol. O-succinylbenzoate-CoA synthase (EC 4.2.1.-), encoded by 1181746.3.2863.peg. MetaNetX MNXR4945.
- ATP + CoA + o-Succinylbenzoate → AMP + Diphosphate + O-Succinylbenzoyl-CoA in the cytosol. o-succinylbenzoate-CoA ligase (EC 6.2.1.26), encoded by 1181746.3.2862.peg. MetaNetX MNXR4944.
- H+ + O-Succinylbenzoyl-CoA → 1,4-Dihydroxy-2-naphthoyl-CoA + H2O in the cytosol. 1,4-dihydroxy-2-naphthoyl-CoA synthase, encoded by A15A_RS10785.
- 1,4-Dihydroxy-2-naphthoyl-CoA + H2O → CoA + 1,4-Dihydroxy-2-naphthoate + H+ in the cytosol. 1,4-dihydroxy-2-naphthoyl-CoA hydrolase, encoded by 1181746.3.2239.peg.
- O-Succinylbenzoyl-CoA → CoA + 1,4-Dihydroxy-2-naphthoate in the cytosol. naphthoate synthase (EC 4.1.3.36), encoded by 1181746.3.2864.peg. MetaNetX MNXR3857.
- chorismate ⇌ Isochorismate in the cytosol. isochorismate synthase (EC 5.4.99.6), encoded by 1181746.3.2867.peg. MetaNetX MNXR3070.
- 2-Oxoglutarate + H+ + Isochorismate → 2-Succinyl-5-enolpyruvyl-6-hydroxy-3-cyclohexene-1-carboxylate + CO2 in the cytosol. 2-succinyl-5-enolpyruvyl-6-hydroxy-3-cyclohexene-1-carboxylic-acid synthase (EC 2.2.1.9), encoded by 1181746.3.2866.peg. MetaNetX MNXR57284.
- 2-Succinyl-5-enolpyruvyl-6-hydroxy-3-cyclohexene-1-carboxylate → 2-Succinyl-6-hydroxy-2,4-cyclohexadiene-1-carboxylate + Pyruvate in the cytosol. 2-succinyl-6-hydroxy-2,4-cyclohexadiene-1-carboxylate synthase (EC 4.2.99.20), encoded by 1181746.3.2865.peg. MetaNetX MNXR57288.

Genes: 1181746.3.1065_16.peg, 1181746.3.3570.peg, 1181746.3.4336.peg, 1181746.3.4544_1.peg, 1181746.3.4435.peg, A15A_RS10785, 1181746.3.190_11.peg, 1181746.3.2829_11.peg, 1181746.3.4545_4.peg, 1181746.3.2867.peg, 1181746.3.2239.peg, 1181746.3.3569.peg, 1181746.3.2864.peg, 1181746.3.4344_6.peg, 1181746.3.2866.peg, 1181746.3.2865.peg, 1181746.3.2862.peg, 1181746.3.2863.peg